Gut microbiome atlas model msp_1631: Sphingolipid metabolism
Organism: Oxalobacter formigenes 2 (metagenomic species pangenome msp_1631)
3 reactions.
The model file names no subsystems; reactions are grouped by the subsystem or pathway that their identifiers have in BiGG, VMH, KEGG or MetaCyc, so a group may be only a fragment of its pathway.

reaction | equation | compartment | EC | gene rule | PMID
beta-D-Galactosyl-1,4-beta-D-glucosylceramide galactohydrolase | H2O + LacCer -> beta D-Galactose + Glucocerebroside | cytosol | 3.2.1.23 | - | -
D-Glucosyl-N-acylsphingosine glucohydrolase | H2O + Glucocerebroside -> D-Glucose + Ceramide | cytosol | 3.2.1.45 | - | -
beta-D-Galactosyl-1,4-beta-D-glucosylceramide galactohydrolase | H2O + LacCer -> Galactose + Glucocerebroside | cytosol | 3.2.1.23 | - | -